Lactobacillus plantarum strain RI-123 (Tjmoutinho/Lactobacillus): Fatty acid biosynthesis
Organism: Lactiplantibacillus plantarum
18 reactions and 5 genes.
The model file names no subsystems; reactions are grouped by the subsystem or pathway that their identifiers have in BiGG, VMH, KEGG or MetaCyc, so a group may be only a fragment of its pathway.

- NADH + 2 H+ + (2E)-Dodecenoyl-[acp] → NAD + Dodecanoyl-ACP in the cytosol. Dodecanoyl-[acyl-carrier protein]:malonyl-CoA C-acyltransferase(decarboxylating, oxoacyl- and enoyl-reducing) (EC 1.3.1.9, 2.3.1.86), encoded by 1590_._368_._peg_._391.
- Dodecanoyl-ACP + Malonyl-acyl-carrierprotein- → CO2 + 3-oxotetradecanoyl-acp + ACP in the cytosol. dodecanoyl-[acyl-carrier-protein]:malonyl-[acyl-carrier-protein] C-acyltransferase (decarboxylating) (EC 2.3.1.179, 2.3.1.180, 2.3.1.41), encoded by (1590_._368_._peg_._1370 or 1590_._368_._peg_._381) and 1590_._368_._peg_._385.
- CoA + H+ + hexadecanoyl-acp ⇌ Palmitoyl-CoA + ACP in the cytosol. [Acyl-carrier-protein] acetyltransferase, encoded by 1590_._368_._peg_._383.
- H+ + Malonyl-CoA + ACP ⇌ CoA + Malonyl-acyl-carrierprotein- in the cytosol. Malonyl-CoA:[acyl-carrier-protein] S-malonyltransferase (EC 2.3.1.39, 2.3.1.85, 2.3.1.86), encoded by 1590_._368_._peg_._383.
- Butyryl-ACP + Malonyl-acyl-carrierprotein- → CO2 + 3-Oxohexanoyl-[acp] + ACP in the cytosol. butyryl-[acyl-carrier protein]:malonyl-[acyl-carrier-protein] C-acyltransferase (decarboxylating) (EC 2.3.1.179, 2.3.1.180, 2.3.1.41), encoded by (1590_._368_._peg_._1370 or 1590_._368_._peg_._381) and 1590_._368_._peg_._385.
- Acetyl-CoA + ACP ⇌ CoA + Acetyl-ACP in the cytosol. acetyl-CoA:[acyl-carrier-protein] S-acetyltransferase (EC 2.3.1.179, 2.3.1.180, 2.3.1.38), encoded by (1590_._368_._peg_._1370 or 1590_._368_._peg_._381) and 1590_._368_._peg_._385.
- Malonyl-acyl-carrierprotein- + Acetyl-ACP → CO2 + Acetoacetyl-ACP + ACP in the cytosol. Acyl-[acyl-carrier-protein]:malonyl-[acyl-carrier-protein] C-acyltransferase (decarboxylating) (EC 2.3.1.179, 2.3.1.180, 2.3.1.41), encoded by (1590_._368_._peg_._1370 or 1590_._368_._peg_._381) and 1590_._368_._peg_._385.
- H+ + Hexanoyl-ACP + Malonyl-acyl-carrierprotein- → CO2 + 3-oxooctanoyl-acp + ACP in the cytosol. hexanoyl-[acyl-carrier protein]:malonyl-[acyl-carrier-protein] C-acyltransferase (decarboxylating) (EC 2.3.1.179, 2.3.1.180, 2.3.1.41), encoded by (1590_._368_._peg_._1370 or 1590_._368_._peg_._381) and 1590_._368_._peg_._385.
- Decanoyl-ACP + Malonyl-acyl-carrierprotein- → CO2 + 3-oxododecanoyl-acp + ACP in the cytosol. Decanoyl-[acyl-carrier protein]:malonyl-[acyl-carrier-protein] C-acyltransferase (decarboxylating) (EC 2.3.1.179, 2.3.1.180, 2.3.1.41), encoded by (1590_._368_._peg_._1370 or 1590_._368_._peg_._381) and 1590_._368_._peg_._385.
- Myristoyl-ACP + Malonyl-acyl-carrierprotein- → CO2 + 3-oxohexadecanoyl-acp + ACP in the cytosol. Tetradecanoyl-[acyl-carrier protein]:malonyl-[acyl-carrier-protein] C-acyltransferase (decarboxylating) (EC 2.3.1.179, 2.3.1.180, 2.3.1.41), encoded by (1590_._368_._peg_._1370 or 1590_._368_._peg_._381) and 1590_._368_._peg_._385.
- Octanoyl-ACP + Malonyl-acyl-carrierprotein- → CO2 + 3-oxodecanoyl-acp + ACP in the cytosol. Octanoyl-[acyl-carrier protein]:malonyl-[acyl-carrier-protein] C-acyltransferase (decarboxylating) (EC 2.3.1.179, 2.3.1.180, 2.3.1.41), encoded by (1590_._368_._peg_._1370 or 1590_._368_._peg_._381) and 1590_._368_._peg_._385.
- NADH + 2 H+ + (2E)-Decenoyl-[acp] → NAD + Decanoyl-ACP in the cytosol. Decanoyl-[acyl-carrier protein]:malonyl-CoA C-acyltransferase(decarboxylating, oxoacyl- and enoyl-reducing) (EC 1.3.1.9, 2.3.1.86), encoded by 1590_._368_._peg_._391.
- NADH + 2 H+ + But-2-enoyl-[acyl-carrier protein] → NAD + Butyryl-ACP in the cytosol. Butyryl-[acyl-carrier protein]:malonyl-CoA C-acyltransferase(decarboxylating, oxoacyl- and enoyl-reducing) (EC 1.3.1.9, 2.3.1.86), encoded by 1590_._368_._peg_._391.
- NADH + H+ + (2E)-Octadecenoyl-[acp] ⇌ NAD + Stearoyl-[acyl-carrier protein] in the cytosol. rxn07579 (EC 1.3.1.-, 1.3.1.9), encoded by 1590_._368_._peg_._391.
- NADH + H+ + (2E)-Octenoyl-[acp] → NAD + Octanoyl-ACP in the cytosol. Octanoyl-[acyl-carrier protein]:malonyl-CoA C-acyltransferase(decarboxylating, oxoacyl- and enoyl-reducing) (EC 1.3.1.9, 2.3.1.86), encoded by 1590_._368_._peg_._391.
- NADH + H+ + (2E)-Hexadecenoyl-[acp] → NAD + hexadecanoyl-acp in the cytosol. Hexadecanoyl-[acyl-carrier protein]:malonyl-CoA C-acyltransferase(decarboxylating, oxoacyl- and enoyl-reducing) (EC 1.3.1.9, 2.3.1.86), encoded by 1590_._368_._peg_._391.
- NADH + 2 H+ + (2E)-Tetradecenoyl-[acp] → NAD + Myristoyl-ACP in the cytosol. Tetradecanoyl-[acyl-carrier protein]:malonyl-CoA C-acyltransferase(decarboxylating, oxoacyl- and enoyl-reducing) (EC 1.3.1.9, 2.3.1.86), encoded by 1590_._368_._peg_._391.
- NADH + H+ + (2E)-Hexenoyl-[acp] → NAD + Hexanoyl-ACP in the cytosol. Hexanoyl-[acyl-carrier protein]:malonyl-CoA C-acyltransferase(decarboxylating, oxoacyl- and enoyl-reducing) (EC 1.3.1.9, 2.3.1.86), encoded by 1590_._368_._peg_._391.

Genes: 1590_._368_._peg_._1370, 1590_._368_._peg_._381, 1590_._368_._peg_._385, 1590_._368_._peg_._391, 1590_._368_._peg_._383